1234 (emmaatlls/git_repository_emma): Alternate Carbon and Nitrogen source, D Amino acids Metabolism
Organism: an organism or community that the file does not name
7 reactions and 2 genes.
The model file names no subsystems; reactions are grouped by the subsystem or pathway that their identifiers have in BiGG, VMH, KEGG or MetaCyc, so a group may be only a fragment of its pathway.

1. D Amino acid dehydrogenase  val D
   FAD + H2O + D Valine + 2 H+ -> 3-Methyl-2-oxobutanoate + FADH2 + Ammonium  (cytosol)
   Genes: ECPGAH_04934

2. D Amino acid dehydrogenase  arg D
   D-Arginine + FAD + H2O -> 2-Oxoarginine + FADH2 + Ammonium  (cytosol)
   Genes: ECPGAH_04934

3. D Amino acid dehydrogenase  D met
   FAD + H2O + D-Methionine -> 2-keto-4-methylthiobutyrate + FADH2 + Ammonium  (cytosol)
   Genes: ECPGAH_04934

4. D Amino acid dehydrogenase  orn D
   FAD + H2O + D-Ornithine -> 5-Amino-2-oxopentanoate + FADH2 + Ammonium  (cytosol)
   Genes: ECPGAH_04934

5. D Amino acid dehydrogenase  pro D
   FAD + D-Proline -> 1-Pyrroline-2-carboxylate + FADH2  (cytosol)
   Genes: ECPGAH_04934

6. Delta1 piperideine 2 carboxylate reductase
   1-Pyrroline-2-carboxylate + 2 H+ + NADPH -> NADP+ + L-Proline  (cytosol)
   Genes: ECPGAH_01532

7. D Amino acid dehydrogenase  ser D
   FAD + H2O + D-Serine -> FADH2 + Hydroxypyruvate + Ammonium  (cytosol)
   Genes: ECPGAH_04934